Pathway: Benzoate degradation - Pseudomonas sp. LPH1
KEGG pathway pslp00362
Organism: Pseudomonas sp. LPH1 (Prokaryotes > Bacteria > other Gammaproteobacteria > Pseudomonas)
The steps and any description are KEGG's general ones. This genome's genes are matched to them by orthology.
Only part of this genome's gene assignments is listed here.
Class: Metabolism > Xenobiotics biodegradation and metabolism

## Reactions
- 3-Oxoadipyl-CoA => Succinyl-CoA + Acetyl-CoA. Succinyl-CoA + Acetyl-CoA <=> CoA + 3-Oxoadipyl-CoA (R00829, EC 2.3.1.16). Catalysed by acetyl-CoA acyltransferase: BHQ29_06015.
- 3,4-Dihydroxybenzoate => 3-Carboxy-cis,cis-muconate. 3,4-Dihydroxybenzoate + Oxygen <=> 3-Carboxy-cis,cis-muconate (R01631, EC 1.13.11.3). Catalysed by protocatechuate 3,4-dioxygenase, beta subunit: BHQ29_02495.
- 3-Hydroxypimeloyl-CoA => 3-Oxopimeloyl-CoA. 3-Hydroxypimeloyl-CoA + NAD+ <=> 3-Oxopimeloyl-CoA + NADH + H+ (R05305, EC 1.1.1.35). Catalysed by 3-hydroxyacyl-CoA dehydrogenase / enoyl-CoA hydratase / 3-hydroxybutyryl-CoA epimerase: BHQ29_12070.
- 3-Oxopimeloyl-CoA => Glutaryl-CoA. 3-Oxopimeloyl-CoA + CoA <=> Glutaryl-CoA + Acetyl-CoA (R05586, EC 2.3.1.16). Catalysed by acetyl-CoA acyltransferase: BHQ29_06015.
- Crotonoyl-CoA => (S)-3-Hydroxybutanoyl-CoA. (S)-3-Hydroxybutanoyl-CoA <=> Crotonoyl-CoA + H2O (R03026, EC 4.2.1.17). Catalysed by 3-hydroxyacyl-CoA dehydrogenase / enoyl-CoA hydratase / 3-hydroxybutyryl-CoA epimerase: BHQ29_12070.
- Acetoacetyl-CoA => Acetyl-CoA. 2 Acetyl-CoA <=> CoA + Acetoacetyl-CoA (R00238, EC 2.3.1.16, 2.3.1.9). Catalysed by acetyl-CoA C-acetyltransferase: BHQ29_09900; acetyl-CoA acyltransferase: BHQ29_06015.
